One subsystem of Path2Models BMID000000142016, a genome-scale metabolic model of Sulfolobus islandicus (strain Y.N.15.51 / Yellowstone #2): 10 reactions and 8 genes.
The model assigns no subsystems; reactions are grouped by the KEGG pathway of their KEGG reaction, so a group may be only a fragment of its pathway. Arrows are two-way because the pipeline did not curate directions.

- H2O + sn-glycero-3-phosphoethanolamine zwitterion ⇌ phosphoethanolamine + 1,2-diacyl-sn-glycerol in the intracellular. Phosphatidylethanolamine ethanolaminephosphohydrolase (EC 3.1.4.3), encoded by YN1551_RS11105.
- H(+) + choline phosphate + 1,2-diacyl-sn-glycerol ⇌ a 1,2-diacyl-sn-glycero-3-phosphocholine + H2O in the intracellular. Phosphatidylcholine cholinephosphohydrolase (EC 3.1.4.3), encoded by YN1551_RS11105.
- H2O + sn-glycerol 3-phosphate(2-) ⇌ H(+) + 1,2-diacyl-sn-glycerol + sn-glycerol 3-phosphate(2-) in the intracellular. Phosphatidylglycerol cholinephosphohydrolase (EC 3.1.4.3), encoded by YN1551_RS11105.
- H(+) + a 1,2-diacylglycerol-3-phosphate + ADP ⇌ ATP + 1,2-diacyl-sn-glycerol in the intracellular. ATP:1,2-diacylglycerol 3-phosphotransferase (EC 2.7.1.107), encoded by MetaCyc_GHVO_2119_MONOMER.
- H(+) + sn-glycerol 3-phosphate(2-) + FAD ⇌ H(+) + FADH2 + glycerone phosphate in the intracellular. sn-Glycerol-3-phosphate:(acceptor) 2-oxidoreductase (EC 1.1.5.3, 1.1.99.5), encoded by YN1551_RS14015 or YN1551_RS14530.
- H(+) + NADPH + glycerone phosphate ⇌ sn-glycerol 1-phosphate(2-) + NADP(+) in the intracellular. sn-Glycerol-1-phosphate:NADP 2-oxidoreductase (EC 1.1.1.261), encoded by MetaCyc_GHVO_1519_MONOMER.
- diphosphate(3-) + sn-3-O-(geranylgeranyl)glycerol 1-phosphate(2-) ⇌ sn-glycerol 1-phosphate(2-) + Geranylgeranyl diphosphate in the intracellular. Geranylgeranyl diphosphate:sn-glyceryl phosphate geranylgeranyltransferase (EC 2.5.1.41), encoded by MetaCyc_GHVO_814_MONOMER.
- Geranylgeranyl diphosphate + sn-3-O-(geranylgeranyl)glycerol 1-phosphate(2-) ⇌ diphosphate(3-) + 2,3-bis-O-(geranylgeranyl)glycerol 1-phosphate(2-) in the intracellular. Geranylgeranyl diphosphate:sn-3-O-(geranylgeranyl)glycerol 1-phosphate geranylgeranyltransferase (EC 2.5.1.42), encoded by MetaCyc_GHVO_1329_MONOMER.
- H(+) + diphosphate(3-) + CDP-2,3-bis-O-(geranylgeranyl)-sn-glycerol ⇌ H(+) + 2,3-bis-O-(geranylgeranyl)glycerol 1-phosphate(2-) + CTP(3-) in the intracellular. CTP:2,3-bis-O-(geranylgeranyl)-sn-glycerol-1-phosphate cytidylyltransferase (EC 2.7.7.67), no gene assigned.
- H(+) + CMP + 3-(3-sn-phosphatidyl)-sn-glycerol 1-phosphate ⇌ a CDP-diacylglycerol + sn-glycerol 3-phosphate(2-) in the intracellular. CDP-diacylglycerol:sn-glycerol-3-phosphate 3-phosphatidyltransferase (EC 2.7.8.5), encoded by pgsA.

Genes: YN1551_RS11105, YN1551_RS14015, YN1551_RS14530, pgsA, MetaCyc_GHVO_2119_MONOMER, MetaCyc_GHVO_1519_MONOMER, MetaCyc_GHVO_1329_MONOMER, MetaCyc_GHVO_814_MONOMER

Subsystem: Glycerophospholipid metabolism